# Cardiolipin Biosynthesis CL(18:2(9Z,12Z)/14:0/22:6(4Z,7Z,10Z,13Z,16Z,19Z)/16:0) (SMP0216809)

Organism: Homo sapiens
Category: Metabolite Pathway / Metabolic

## Summary
Cardiolipin (CL) is an important component of the inner mitochondrial membrane where it constitutes about 20% of the total lipid composition. It is essential for the optimal function of numerous enzymes that are involved in mitochondrial energy metabolism (Wikipedia). Cardiolipin biosynthesis occurs mainly in the mitochondria, but there also exists an alternative synthesis route for CDP-diacylglycerol that takes place in the endoplasmic reticulum. This second route may supplement this pathway. All membrane-localized enzymes are coloured dark green in the image. First, dihydroxyacetone phosphate (or glycerone phosphate) from glycolysis is used by the cytosolic enzyme glycerol-3-phosphate dehydrogenase [NAD(+)] to synthesize sn-glycerol 3-phosphate. Second, the mitochondrial outer membrane enzyme glycerol-3-phosphate acyltransferase esterifies an acyl-group to the sn-1 position of sn-glycerol 3-phosphate to form 1-acyl-sn-glycerol 3-phosphate (lysophosphatidic acid or LPA). Third, the enzyme 1-acyl-sn-glycerol-3-phosphate acyltransferase converts LPA into phosphatidic acid (PA or 1,2-diacyl-sn-glycerol 3-phosphate) by esterifying an acyl-group to the sn-2 position of the glycerol backbone. PA is then transferred to the inner mitochondrial membrane to continue cardiolipin synthesis. Fourth, magnesium-dependent phosphatidate cytidylyltransferase catalyzes the conversion of PA into CDP-diacylglycerol. Fifth, CDP-diacylglycerol--glycerol-3-phosphate 3-phosphatidyltransferase synthesizes phosphatidylglycerophosphate (PGP). Sixth, phosphatidylglycerophosphatase and protein-tyrosine phosphatase dephosphorylates PGP to form phosphatidylglycerol (PG). Last, cardiolipin synthase catalyzes the synthesis of cardiolipin by transferring a phosphatidyl group from a second CDP-diacylglycerol to PG. It requires a divalent metal cation cofactor.

## References
PMID 16678169, PMID 21173190, PMID 22409430, PMID 18238778, PMID 16460752, PMID 24549054, PMID 7772607, PMID 14702039, PMID 17974005